KBase model GCF_000444875.1: Ascorbate and aldarate metabolism
Organism: Streptomyces collinus Tu 365
3 reactions and 3 genes.
The model file names no subsystems; reactions are grouped by the subsystem or pathway that their identifiers have in BiGG, VMH, KEGG or MetaCyc, so a group may be only a fragment of its pathway.

reaction | equation | compartment | EC | gene rule | PMID
rxn02279_c0: L-gulono-1,4-lactone:oxygen 2-oxidoreductase | O2 + L-Gulonolactone => H2O2 + L-xylo-Hexulonolactone | cytosol | 1.1.3.8 | B446_RS08275 | -
rxn00449_c0: rxn00449 | L-Ascorbate + H+ <=> L-xylo-Hexulonolactone | cytosol | 1.1.3.8 | B446_RS08275 | -
rxn01634_c0: 5-Dehydro-4-deoxy-D-glucarate hydro-lyase (decarboxylating) | H+ + 5-Dehydro-4-deoxy-D-glucarate => H2O + CO2 + 2,5-Dioxopentanoate | cytosol | 4.2.1.41 | B446_RS13100 and B446_RS09775 | -